Ubiquinone and other terpenoid-quinone biosynthesis in Bacillus subtilis subsp subtilis 6051 HGW
Subsystem of AGORA2 Bacillus subtilis subsp subtilis 6051 HGW, a genome-scale metabolic model of Bacillus subtilis subsp subtilis 6051 HGW, version 2.01. It holds 23 reactions and 8 genes.

1. Hydroxybenzoate octaprenyltransferase (HBZOPT), EC 2.5.1.39
   4-hydroxybenzoate + all-trans-Octaprenyl diphosphate => 3-Octaprenyl-4-hydroxybenzoate + Diphosphate  (cytosol)

2. Octaprenyl-hydroxybenzoate decarboxylase (OPHBDC), EC 4.1.1.-
   3-Octaprenyl-4-hydroxybenzoate + H+ => 2-Octaprenylphenol + CO2  (cytosol)
   Genes: BSU6051_RS02045

3. 2-Octaprenylphenol hydroxylase (anaerobic) (OPHHX3)
   2-Octaprenylphenol + 2 ATP + 3 H2O + NAD+ => 2-Octaprenyl-6-hydroxyphenol + 2 ADP + 3 H+ + NADH + 2 phosphate  (cytosol)

4. 2-octaprenyl-6-hydroxyphenol methylase (OHPHM), EC 2.1.1.222, 2.1.1.64
   2-Octaprenyl-6-hydroxyphenol + S-Adenosyl-L-methionine => 2-Octaprenyl-6-methoxyphenol + S-Adenosyl-L-homocysteine + H+  (cytosol)

5. 2-octaprenyl-6-methoxyphenol hydroxylase (anaerobic) (OMPHHX3), EC 1.14.13.-
   2-Octaprenyl-6-methoxyphenol + 2 ATP + 3 H2O + NAD+ => 2-Octaprenyl-6-methoxy-1,4-benzoquinol + 2 ADP + 3 H+ + NADH + 2 phosphate  (cytosol)

6. 2-Octaprenyl-6-methoxy-benzoquinol methylase (OMBZLM), EC 2.1.1.201
   2-Octaprenyl-6-methoxy-1,4-benzoquinol + S-Adenosyl-L-methionine => 2-Octaprenyl-3-methyl-6-methoxy- 1,4-benzoquinol + S-Adenosyl-L-homocysteine + H+  (cytosol)

7. 2-Octaprenyl-3-methyl-6-methoxy-1,4-benzoquinol hydroxylase (anaerobic) (OMMBLHX3), EC 1.14.13.-
   2-Octaprenyl-3-methyl-6-methoxy- 1,4-benzoquinol + 2 ATP + 3 H2O + NAD+ => 2-Octaprenyl-3-methyl-5-hydroxy-6-methoxy-1,4-benzoquinol + 2 ADP + 3 H+ + NADH + 2 phosphate  (cytosol)

8. 3-Dimethylubiquinonol 3-methyltransferase (DMQMT), EC 2.1.1.64
   2-Octaprenyl-3-methyl-5-hydroxy-6-methoxy-1,4-benzoquinol + S-Adenosyl-L-methionine => S-Adenosyl-L-homocysteine + H+ + Ubiquinol-8  (cytosol)

9. S-adenosylmethione,2-demthylmenaquinone methyltransferase (menaquinone 7) (AMMQT72)
   S-Adenosyl-L-homocysteine + Menaquinol 7 + NADP+ => 2-Demethylmenaquinone 7 + S-Adenosyl-L-methionine + NADPH  (cytosol)

10. 1,4-dihydroxy-2-naphthoate polyprenyltransferase (DHNAOT7), EC 2.5.1.74
   2-Demethylmenaquinone 7 + CO2 + NADH + Diphosphate => 1,4-Dihydroxy-2-naphthoate + all-trans-Heptaprenyl diphosphate + NAD+  (cytosol)

11. 1,4-dihydroxy-2-naphthoate octaprenyltransferase (DHNAOT)
   1,4-Dihydroxy-2-naphthoate + all-trans-Octaprenyl diphosphate => 2-Demethylmenaquinone 8 + CO2 + H+ + Diphosphate  (cytosol)

12. S-adenosylmethione:2-demthylmenaquinone methyltransferase (menaquinone 8) (AMMQT8r)
   2-Demethylmenaquinone 8 + S-Adenosyl-L-methionine <=> S-Adenosyl-L-homocysteine + H+ + Menaquinone 8  (cytosol)

13. 1,4-dihydroxy-2-naphthoate octaprenyltransferase (DHNAOT4), EC 2.5.1.74
   1,4-Dihydroxy-2-naphthoate + H+ + all-trans-Octaprenyl diphosphate => 2-Demethylmenaquinol 8 + CO2 + Diphosphate  (cytosol)

14. 2 succinyl 6 hydroxy 2 4 cyclohexadiene 1 carboxylate synthase (2S6HCC), EC 4.2.99.20, 2.2.1.9
   2-Oxoglutarate + H+ + Isochorismate <=> 2-Succinyl-6-hydroxy-2,4-cyclohexadiene-1-carboxylate + CO2 + Pyruvate  (cytosol)

15. O-succinylbenzoate-CoA synthase (SUCBZS), EC 4.2.1.-
   2-Succinyl-6-hydroxy-2,4-cyclohexadiene-1-carboxylate => H2O + o-Succinylbenzoate  (cytosol)
   Genes: BSU6051_RS15835

16. o-succinylbenzoate-CoA ligase (SUCBZL), EC 6.2.1.26
   ATP + CoA + o-Succinylbenzoate => AMP + Diphosphate + O-Succinylbenzoyl-CoA  (cytosol)
   Genes: BSU6051_RS15840

17. 1,4-dihydroxy-2-naphthoyl-CoA synthase (DHNAS)
   H+ + O-Succinylbenzoyl-CoA => 1,4-Dihydroxy-2-naphthoyl-CoA + H2O  (cytosol)
   Genes: BSU6051_RS15845

18. 1,4-dihydroxy-2-naphthoyl-CoA hydrolase (NCOAH)
   1,4-Dihydroxy-2-naphthoyl-CoA + H2O => CoA + 1,4-Dihydroxy-2-naphthoate + H+  (cytosol)

19. naphthoate synthase (NPHS), EC 4.1.3.36
   O-Succinylbenzoyl-CoA => CoA + 1,4-Dihydroxy-2-naphthoate  (cytosol)
   Genes: BSU6051_RS15845

20. 4-hydroxybenzoate:pyruvate ligase, reversible (4HPL)
   4-hydroxybenzoate + Pyruvate <=> chorismate  (cytosol)

21. isochorismate synthase (ICHORS), EC 5.4.99.6
   chorismate <=> Isochorismate  (cytosol)
   Genes: BSU6051_RS15860 or BSU6051_RS16580 or BSU6051_RS15860

22. 2-succinyl-5-enolpyruvyl-6-hydroxy-3-cyclohexene-1-carboxylic-acid synthase (SEPHCHS), EC 2.2.1.9
   2-Oxoglutarate + H+ + Isochorismate => 2-Succinyl-5-enolpyruvyl-6-hydroxy-3-cyclohexene-1-carboxylate + CO2  (cytosol)
   Genes: BSU6051_RS15855

23. 2-succinyl-6-hydroxy-2,4-cyclohexadiene-1-carboxylate synthase (SHCHCS3), EC 4.2.99.20
   2-Succinyl-5-enolpyruvyl-6-hydroxy-3-cyclohexene-1-carboxylate => 2-Succinyl-6-hydroxy-2,4-cyclohexadiene-1-carboxylate + Pyruvate  (cytosol)
   Genes: BSU6051_RS15850